Fatty acid oxidation in Edwardsiella tarda DT
Subsystem of AGORA2 Edwardsiella tarda DT, a genome-scale metabolic model of Edwardsiella tarda DT, version 2.01. It holds 7 reactions and 10 genes.

- H2O + O-Acylcarnitine <-> R total + L-Carnitine + H+ in the cytosol. O-Acylcarnitine acylhydrolase, encoded by WP_035605013.1.
- L-Carnitine + crotonobetainyl-CoA <-> L-Carnitinyl-CoA + crotonobetaine in the cytosol. crotonobetainyl-CoA: carnitine CoA transferase (EC 2.8.3.21), encoded by ETDT_RS00290. MetaNetX MNXR94174.
- acyl carrier protein + Acetyl-CoA <-> Acetyl-ACP + CoA in the cytosol. Acetyl Coenzyme A Acp Transacylase (EC 2.3.1.38), encoded by (ETDT_RS05410 and ETDT_RS05390) or WP_035603726.1. MetaNetX MNXR35617.
- gamma-butyrobetainyl-CoA + NAD+ <-> crotonobetainyl-CoA + H+ + NADH in the cytosol. Butyrobetainyl-CoA conversion to crotonobetainyl-CoA, no gene assigned.
- acyl carrier protein + Malonyl-CoA <-> CoA + Malonyl-[acyl-carrier protein] in the cytosol. Malonyl Coenzyme A-Acp Transacylase (EC 2.3.1.85), encoded by WP_035603294.1 or ETDT_RS05405. MetaNetX MNXR35619.
- O2 + Palmitoyl-CoA (n-C16:0CoA) + All-trans-Retinol -> Retinyl Palmitate + CoA + H2O in the cytosol. Palmitoyl-CoA:retinol O-acyltransferase, encoded by ETDT_RS01805 or WP_035602203.1.
- H2O + leukotriene C4(2-) <-> L-glutamate + Leukotriene D4 in the cytosol. (5-Glutamyl)-Peptide:Amino-Acid 5-Glutamyltransferase Arachidonic Acid Metabolism (EC 3.4.19.14), encoded by WP_035602694.1. MetaNetX MNXR100134.

Genes: WP_035605013.1, ETDT_RS05410, ETDT_RS05390, WP_035603726.1, ETDT_RS00290, WP_035603294.1, ETDT_RS05405, ETDT_RS01805, WP_035602203.1, WP_035602694.1